A KEGG organism pathway
Organism: Rugosibacter aromaticivorans (Prokaryotes > Bacteria > Betaproteobacteria > Rugosibacter) (part 2 of 7)
The steps and any description are KEGG's general ones. This genome's genes are matched to them by orthology.

## Reaction sequence 9
1. alpha-D-Glucose <=> alpha-D-Glucose 6-phosphate. ATP + alpha-D-Glucose <=> ADP + alpha-D-Glucose 6-phosphate (R01786, EC 2.7.1.2). Catalysed by glucokinase: PG1C_06000.
2. alpha-D-Glucose 6-phosphate <=> D-Fructose 6-phosphate. Reaction R13199 (pgi), as in step 9 of reaction sequence 4.
3. D-Fructose 6-phosphate <=> D-Fructose 1,6-bisphosphate. ATP + D-Fructose 6-phosphate <=> ADP + D-Fructose 1,6-bisphosphate (R00756, EC 2.7.1.11). Catalysed by ATP-dependent phosphofructokinase / diphosphate-dependent phosphofructokinase: PG1C_08430.
4. D-Fructose 1,6-bisphosphate <=> Glycerone phosphate + D-Glyceraldehyde 3-phosphate (R01068, EC 4.1.2.13). Catalysed by fructose-bisphosphate aldolase, class II: PG1C_12270; fructose-bisphosphate aldolase, class I: PG1C_05965.
5. Glycerone phosphate <=> D-Glyceraldehyde 3-phosphate. D-Glyceraldehyde 3-phosphate <=> Glycerone phosphate (R01015, EC 5.3.1.1). Catalysed by triosephosphate isomerase (TIM): PG1C_08310.
6. D-Glyceraldehyde 3-phosphate <=> 3-Phospho-D-glyceroyl phosphate. D-Glyceraldehyde 3-phosphate + Orthophosphate + NAD+ <=> 3-Phospho-D-glyceroyl phosphate + NADH + H+ (R01061, EC 1.2.1.12). Catalysed by glyceraldehyde 3-phosphate dehydrogenase (phosphorylating): PG1C_12285.
7. 3-Phospho-D-glyceroyl phosphate <=> 3-Phospho-D-glycerate. ATP + 3-Phospho-D-glycerate <=> ADP + 3-Phospho-D-glyceroyl phosphate (R01512, EC 2.7.2.3). Catalysed by phosphoglycerate kinase: PG1C_12280.
8. 3-Phospho-D-glycerate <=> 2-Phospho-D-glycerate. 2-Phospho-D-glycerate <=> 3-Phospho-D-glycerate (R01518, EC 5.4.2.11). Catalysed by 2,3-bisphosphoglycerate-dependent phosphoglycerate mutase: gpmA (PG1C_01825); 2,3-bisphosphoglycerate-dependent phosphoglycerate mutase: PG1C_01870.
9. 2-Phospho-D-glycerate <=> Phosphoenolpyruvate. 2-Phospho-D-glycerate <=> Phosphoenolpyruvate + H2O (R00658, EC 4.2.1.11). Catalysed by enolase 1/2/3: eno (PG1C_07445).
10. Phosphoenolpyruvate <=> Pyruvate. ATP + Pyruvate <=> ADP + Phosphoenolpyruvate (R00200, EC 2.7.1.40). Catalysed by pyruvate kinase: PG1C_12275.

## Reaction sequence 10
1. L-Aspartate <=> 4-Phospho-L-aspartate. ATP + L-Aspartate <=> ADP + 4-Phospho-L-aspartate (R00480, EC 2.7.2.4). Catalysed by aspartate kinase: PG1C_07375.
2. 4-Phospho-L-aspartate <=> L-Aspartate 4-semialdehyde. L-Aspartate 4-semialdehyde + Orthophosphate + NADP+ <=> 4-Phospho-L-aspartate + NADPH + H+ (R02291, EC 1.2.1.11). Catalysed by aspartate-semialdehyde dehydrogenase: PG1C_05450.
3. L-Aspartate 4-semialdehyde <=> (2S,4S)-4-Hydroxy-2,3,4,5-tetrahydrodipicolinate. L-Aspartate 4-semialdehyde + Pyruvate <=> (2S,4S)-4-Hydroxy-2,3,4,5-tetrahydrodipicolinate + H2O (R10147, EC 4.3.3.7). Catalysed by 4-hydroxy-tetrahydrodipicolinate synthase: PG1C_03615.
4. (2S,4S)-4-Hydroxy-2,3,4,5-tetrahydrodipicolinate <=> 2,3,4,5-Tetrahydrodipicolinate. 2,3,4,5-Tetrahydrodipicolinate + NAD+ + H2O <=> (2S,4S)-4-Hydroxy-2,3,4,5-tetrahydrodipicolinate + NADH + H+ (R04198, EC 1.17.1.8). Catalysed by 4-hydroxy-tetrahydrodipicolinate reductase: PG1C_09545. Alternatively: 2,3,4,5-Tetrahydrodipicolinate + NADP+ + H2O <=> (2S,4S)-4-Hydroxy-2,3,4,5-tetrahydrodipicolinate + NADPH + H+ (R04199, EC 1.17.1.8). Catalysed by 4-hydroxy-tetrahydrodipicolinate reductase: PG1C_09545.
5. 2,3,4,5-Tetrahydrodipicolinate <=> N-Succinyl-2-L-amino-6-oxoheptanedioate. Succinyl-CoA + 2,3,4,5-Tetrahydrodipicolinate + H2O <=> CoA + N-Succinyl-2-L-amino-6-oxoheptanedioate (R04365, EC 2.3.1.117). Catalysed by 2,3,4,5-tetrahydropyridine-2,6-dicarboxylate N-succinyltransferase: PG1C_09585.
6. N-Succinyl-2-L-amino-6-oxoheptanedioate <=> N-Succinyl-LL-2,6-diaminoheptanedioate. N-Succinyl-LL-2,6-diaminoheptanedioate + 2-Oxoglutarate <=> N-Succinyl-2-L-amino-6-oxoheptanedioate + L-Glutamate (R04475, EC 2.6.1.17). Catalysed by acetylornithine/N-succinyldiaminopimelate aminotransferase: PG1C_10575; N-succinyldiaminopimelate aminotransferase: PG1C_09590.
7. N-Succinyl-LL-2,6-diaminoheptanedioate <=> LL-2,6-Diaminoheptanedioate. N-Succinyl-LL-2,6-diaminoheptanedioate + H2O <=> Succinate + LL-2,6-Diaminoheptanedioate (R02734, EC 3.5.1.18). Catalysed by succinyl-diaminopimelate desuccinylase: PG1C_09575.
8. LL-2,6-Diaminoheptanedioate <=> meso-2,6-Diaminoheptanedioate (R02735, EC 5.1.1.7). Catalysed by diaminopimelate epimerase: PG1C_00260.
9. meso-2,6-Diaminoheptanedioate <=> L-Lysine. meso-2,6-Diaminoheptanedioate <=> L-Lysine + CO2 (R00451, EC 4.1.1.20). Catalysed by diaminopimelate decarboxylase: PG1C_10960, PG1C_12815.

## Reaction sequence 11
1. Cob(II)yrinate a,c diamide <=> Adenosyl cobyrinate a,c diamide. 2 ATP + 2 Cob(II)yrinate a,c diamide + [Reduced NADPH---hemoprotein reductase] <=> 2 Triphosphate + 2 Adenosyl cobyrinate a,c diamide + [Oxidized NADPH---hemoprotein reductase] (R12184, EC 2.5.1.17). Catalysed by cob(I)alamin adenosyltransferase: PG1C_11445; cob(I)alamin adenosyltransferase: PG1C_08100.
2. Adenosyl cobyrinate a,c diamide <=> Adenosyl cobyrinate hexaamide. Adenosyl cobyrinate a,c diamide + 4 L-Glutamine + 4 ATP + 4 H2O <=> Adenosyl cobyrinate hexaamide + 4 L-Glutamate + 4 Orthophosphate + 4 ADP (R05225, EC 6.3.5.10). Catalysed by adenosylcobyric acid synthase: PG1C_08175.
3. Adenosyl cobyrinate hexaamide <=> Adenosyl cobinamide. ATP + Adenosyl cobyrinate hexaamide + (R)-1-Aminopropan-2-ol <=> ADP + Orthophosphate + Adenosyl cobinamide (R07302, EC 6.3.1.10). Catalysed by cobalamin biosynthesis protein CobC: PG1C_08165; adenosylcobinamide-phosphate synthase: PG1C_08170, PG1C_10615.
4. Adenosyl cobinamide <=> Adenosyl cobinamide phosphate. Adenosyl cobinamide + ATP <=> Adenosyl cobinamide phosphate + ADP (R05221, EC 2.7.1.156). Catalysed by adenosylcobinamide kinase / adenosylcobinamide-phosphate guanylyltransferase: PG1C_08180. Alternatively: Adenosyl cobinamide + GTP <=> Adenosyl cobinamide phosphate + GDP (R06558, EC 2.7.1.156). Catalysed by adenosylcobinamide kinase / adenosylcobinamide-phosphate guanylyltransferase: PG1C_08180.
  Alternative to steps 3-4: Adenosyl cobyrinate hexaamide <=> Adenosyl cobinamide phosphate. Adenosyl cobyrinate hexaamide + D-1-Aminopropan-2-ol O-phosphate + ATP <=> Adenosyl cobinamide phosphate + ADP + Orthophosphate (R06529, EC 6.3.1.10). Catalysed by cobalamin biosynthesis protein CobC: PG1C_08165; adenosylcobinamide-phosphate synthase: PG1C_08170, PG1C_10615.
5. Adenosyl cobinamide phosphate <=> Adenosine-GDP-cobinamide. Adenosyl cobinamide phosphate + GTP <=> Adenosine-GDP-cobinamide + Diphosphate (R05222, EC 2.7.7.62). Catalysed by adenosylcobinamide kinase / adenosylcobinamide-phosphate guanylyltransferase: PG1C_08180.
6. New starting compound: Dimethylbenzimidazole <=> N1-(5-Phospho-alpha-D-ribosyl)-5,6-dimethylbenzimidazole. Nicotinate D-ribonucleotide + Dimethylbenzimidazole <=> Nicotinate + N1-(5-Phospho-alpha-D-ribosyl)-5,6-dimethylbenzimidazole + H+ (R04148, EC 2.4.2.21). Catalysed by nicotinate-nucleotide--dimethylbenzimidazole phosphoribosyltransferase: PG1C_08210.
7. N1-(5-Phospho-alpha-D-ribosyl)-5,6-dimethylbenzimidazole <=> alpha-Ribazole. N1-(5-Phospho-alpha-D-ribosyl)-5,6-dimethylbenzimidazole + H2O <=> alpha-Ribazole + Orthophosphate (R04594, EC 3.1.3.73). Catalysed by alpha-ribazole phosphatase: PG1C_08220.
8. Adenosine-GDP-cobinamide + alpha-Ribazole <=> Cobamide coenzyme. Cobamide coenzyme + GMP <=> Adenosine-GDP-cobinamide + alpha-Ribazole (R05223, EC 2.7.8.26). Catalysed by adenosylcobinamide-GDP ribazoletransferase: PG1C_08215.

## Reaction sequence 12
1. Benzoate <=> (1R,6S)-1,6-Dihydroxycyclohexa-2,4-diene-1-carboxylate. Benzoate + NADH + H+ + Oxygen <=> (1R,6S)-1,6-Dihydroxycyclohexa-2,4-diene-1-carboxylate + NAD+ (R05621, EC 1.14.12.10). Catalysed by benzoate/toluate 1,2-dioxygenase subunit alpha: PG1C_04385, PG1C_05650, PG1C_11580; benzoate/toluate 1,2-dioxygenase subunit beta: PG1C_04390, PG1C_05655, PG1C_06450, PG1C_11585; benzoate/toluate 1,2-dioxygenase reductase component: PG1C_02970.
2. (1R,6S)-1,6-Dihydroxycyclohexa-2,4-diene-1-carboxylate <=> Catechol. (1R,6S)-1,6-Dihydroxycyclohexa-2,4-diene-1-carboxylate + NAD+ <=> Catechol + NADH + CO2 + H+ (R00813, EC 1.3.1.25). Catalysed by dihydroxycyclohexadiene carboxylate dehydrogenase: PG1C_04535.
3. New starting compound: Toluate <=> cis-1,2-Dihydroxy-4-methylcyclohexa-3,5-diene-1-carboxylate. Toluate + Oxygen + NADH + H+ <=> cis-1,2-Dihydroxy-4-methylcyclohexa-3,5-diene-1-carboxylate + NAD+ (R05290, EC 1.14.12.-). Catalysed by benzoate/toluate 1,2-dioxygenase subunit alpha: PG1C_04385, PG1C_05650, PG1C_11580; benzoate/toluate 1,2-dioxygenase subunit beta: PG1C_04390, PG1C_05655, PG1C_06450, PG1C_11585; benzoate/toluate 1,2-dioxygenase reductase component: PG1C_02970.
4. cis-1,2-Dihydroxy-4-methylcyclohexa-3,5-diene-1-carboxylate <=> 4-Methylcatechol. cis-1,2-Dihydroxy-4-methylcyclohexa-3,5-diene-1-carboxylate + NAD+ <=> 4-Methylcatechol + CO2 + NADH + H+ (R05292, EC 1.3.1.67). Catalysed by dihydroxycyclohexadiene carboxylate dehydrogenase: PG1C_04535.
5. New starting compound: o-Toluate <=> 1,2-Dihydroxy-6-methylcyclohexa-3,5-dienecarboxylate. o-Toluate + Oxygen + NADH + H+ <=> 1,2-Dihydroxy-6-methylcyclohexa-3,5-dienecarboxylate + NAD+ (R05428, EC 1.14.12.-). Catalysed by benzoate/toluate 1,2-dioxygenase subunit alpha: PG1C_04385, PG1C_05650, PG1C_11580; benzoate/toluate 1,2-dioxygenase subunit beta: PG1C_04390, PG1C_05655, PG1C_06450, PG1C_11585; benzoate/toluate 1,2-dioxygenase reductase component: PG1C_02970.
6. 1,2-Dihydroxy-6-methylcyclohexa-3,5-dienecarboxylate <=> 2,3-Dihydroxytoluene. 1,2-Dihydroxy-6-methylcyclohexa-3,5-dienecarboxylate + NAD+ <=> 2,3-Dihydroxytoluene + NADH + CO2 + H+ (R05314, EC 1.3.1.68). Catalysed by dihydroxycyclohexadiene carboxylate dehydrogenase: PG1C_04535.
7. New starting compound: m-Methylbenzoate <=> 1,6-Dihydroxy-5-methylcyclohexa-2,4-dienecarboxylate. m-Methylbenzoate + NADH + Oxygen + H+ <=> 1,6-Dihydroxy-5-methylcyclohexa-2,4-dienecarboxylate + NAD+ (R05665, EC 1.14.12.-). Catalysed by benzoate/toluate 1,2-dioxygenase subunit alpha: PG1C_04385, PG1C_05650, PG1C_11580; benzoate/toluate 1,2-dioxygenase subunit beta: PG1C_04390, PG1C_05655, PG1C_06450, PG1C_11585; benzoate/toluate 1,2-dioxygenase reductase component: PG1C_02970.
8. 1,6-Dihydroxy-5-methylcyclohexa-2,4-dienecarboxylate <=> 2,3-Dihydroxytoluene. 1,6-Dihydroxy-5-methylcyclohexa-2,4-dienecarboxylate + NAD+ <=> 2,3-Dihydroxytoluene + CO2 + NADH + H+ (R05309, EC 1.3.1.-). Catalysed by dihydroxycyclohexadiene carboxylate dehydrogenase: PG1C_04535.

## Reaction sequence 13
1. GTP <=> Formamidopyrimidine nucleoside triphosphate. GTP + H2O <=> Formamidopyrimidine nucleoside triphosphate (R00428, EC 3.5.4.16). Catalysed by GTP cyclohydrolase IA: PG1C_07280; GTP cyclohydrolase IB: PG1C_03820.
2. Formamidopyrimidine nucleoside triphosphate <=> 2,5-Diaminopyrimidine nucleoside triphosphate. Formamidopyrimidine nucleoside triphosphate + H2O <=> 2,5-Diaminopyrimidine nucleoside triphosphate + Formate (R05046, EC 3.5.4.16). Catalysed by GTP cyclohydrolase IA: PG1C_07280; GTP cyclohydrolase IB: PG1C_03820.
3. 2,5-Diaminopyrimidine nucleoside triphosphate <=> 2,5-Diamino-6-(5'-triphosphoryl-3',4'-trihydroxy-2'-oxopentyl)-amino-4-oxopyrimidine (R05048, EC 3.5.4.16). Catalysed by GTP cyclohydrolase IA: PG1C_07280; GTP cyclohydrolase IB: PG1C_03820.
4. 2,5-Diamino-6-(5'-triphosphoryl-3',4'-trihydroxy-2'-oxopentyl)-amino-4-oxopyrimidine <=> 7,8-Dihydroneopterin 3'-triphosphate. 7,8-Dihydroneopterin 3'-triphosphate + H2O <=> 2,5-Diamino-6-(5'-triphosphoryl-3',4'-trihydroxy-2'-oxopentyl)-amino-4-oxopyrimidine (R04639, EC 3.5.4.16). Catalysed by GTP cyclohydrolase IA: PG1C_07280; GTP cyclohydrolase IB: PG1C_03820.
5. 7,8-Dihydroneopterin 3'-triphosphate <=> 6-Carboxy-5,6,7,8-tetrahydropterin. 7,8-Dihydroneopterin 3'-triphosphate + H2O <=> 6-Carboxy-5,6,7,8-tetrahydropterin + Acetaldehyde + Triphosphate (R09959, EC 4.1.2.50). Catalysed by 6-pyruvoyltetrahydropterin/6-carboxytetrahydropterin synthase: PG1C_03655.
6. 6-Carboxy-5,6,7,8-tetrahydropterin <=> 7-Carboxy-7-carbaguanine. 6-Carboxy-5,6,7,8-tetrahydropterin <=> 7-Carboxy-7-carbaguanine + Ammonia (R10002, EC 4.3.99.3). Catalysed by 7-carboxy-7-deazaguanine synthase: PG1C_02270.
7. 7-Carboxy-7-carbaguanine <=> 7-Cyano-7-carbaguanine. 2 ATP + Ammonia + 7-Carboxy-7-carbaguanine <=> 2 AMP + 2 Diphosphate + 7-Cyano-7-carbaguanine (R09978, EC 6.3.4.20). Catalysed by 7-cyano-7-deazaguanine synthase: PG1C_03910.
8. 7-Cyano-7-carbaguanine <=> 7-Aminomethyl-7-carbaguanine. 7-Aminomethyl-7-carbaguanine + 2 NADP+ <=> 7-Cyano-7-carbaguanine + 2 NADPH + 2 H+ (R07605, EC 1.7.1.13). Catalysed by 7-cyano-7-deazaguanine reductase: PG1C_04480.

## Reaction sequence 14
1. Chorismate <=> Anthranilate. Chorismate + Ammonia <=> Anthranilate + Pyruvate + H2O (R00985, EC 4.1.3.27). Catalysed by anthranilate synthase component I: PG1C_10365; anthranilate synthase component II: PG1C_10455. Alternatively: Chorismate + L-Glutamine <=> Anthranilate + Pyruvate + L-Glutamate (R00986, EC 4.1.3.27). Catalysed by anthranilate synthase component I: PG1C_10365; anthranilate synthase component II: PG1C_10455.
2. Anthranilate <=> N-(5-Phospho-D-ribosyl)anthranilate. N-(5-Phospho-D-ribosyl)anthranilate + Diphosphate <=> Anthranilate + 5-Phospho-alpha-D-ribose 1-diphosphate (R01073, EC 2.4.2.18). Catalysed by anthranilate phosphoribosyltransferase: trpD (PG1C_10460).
3. N-(5-Phospho-D-ribosyl)anthranilate <=> 1-(2-Carboxyphenylamino)-1-deoxy-D-ribulose 5-phosphate (R03509, EC 5.3.1.24). Catalysed by phosphoribosylanthranilate isomerase: PG1C_05470.
4. 1-(2-Carboxyphenylamino)-1-deoxy-D-ribulose 5-phosphate <=> Indoleglycerol phosphate. 1-(2-Carboxyphenylamino)-1-deoxy-D-ribulose 5-phosphate <=> Indoleglycerol phosphate + CO2 + H2O (R03508, EC 4.1.1.48). Catalysed by indole-3-glycerol phosphate synthase: trpC (PG1C_10465).
5. Indoleglycerol phosphate <=> L-Tryptophan. L-Serine + Indoleglycerol phosphate <=> L-Tryptophan + D-Glyceraldehyde 3-phosphate + H2O (R02722, EC 4.2.1.20). Catalysed by tryptophan synthase alpha chain: PG1C_05480; tryptophan synthase beta chain: PG1C_05475; tryptophan synthase beta chain: PG1C_03630.

## Reaction sequence 15
1. Acetyl-CoA + Oxaloacetate <=> Citrate. Reaction R00351 (gltA, PG1C_11205), as in step 1 of reaction sequence 5.
2. Citrate <=> cis-Aconitate. Reaction R01325 (PG1C_04125, acnA), as in step 2 of reaction sequence 5.
3. cis-Aconitate <=> Isocitrate. Reaction R01900 (PG1C_04125, acnA), as in step 2 of reaction sequence 5.
4. Isocitrate <=> Glyoxylate. Isocitrate <=> Succinate + Glyoxylate (R00479, EC 4.1.3.1). Catalysed by isocitrate/methylisocitrate lyase: PG1C_03880.
5. Acetyl-CoA + Glyoxylate <=> (S)-Malate. (S)-Malate + CoA <=> Acetyl-CoA + H2O + Glyoxylate (R00472, EC 2.3.3.9). Catalysed by malate synthase: PG1C_03875.
6. (S)-Malate <=> Oxaloacetate. Reaction R00342 (PG1C_04135), as in step 10 of reaction sequence 5.

## Reaction sequence 16
1. L-Aspartate <=> 4-Phospho-L-aspartate. Reaction R00480 (PG1C_07375), as in step 1 of reaction sequence 10.
2. 4-Phospho-L-aspartate <=> L-Aspartate 4-semialdehyde. Reaction R02291 (PG1C_05450), as in step 2 of reaction sequence 10.
3. L-Aspartate 4-semialdehyde <=> L-Homoserine. L-Homoserine + NAD+ <=> L-Aspartate 4-semialdehyde + NADH + H+ (R01773, EC 1.1.1.3). Catalysed by homoserine dehydrogenase: PG1C_11845. Alternatively: L-Homoserine + NADP+ <=> L-Aspartate 4-semialdehyde + NADPH + H+ (R01775, EC 1.1.1.3). Catalysed by homoserine dehydrogenase: PG1C_11845.
4. L-Homoserine <=> O-Phospho-L-homoserine. ATP + L-Homoserine <=> ADP + O-Phospho-L-homoserine (R01771, EC 2.7.1.39). Catalysed by phosphoserine / homoserine phosphotransferase: thrH (PG1C_13750).
5. O-Phospho-L-homoserine <=> L-Threonine. O-Phospho-L-homoserine + H2O <=> L-Threonine + Orthophosphate (R01466, EC 4.2.3.1). Catalysed by threonine synthase: PG1C_11855.

## Reaction sequence 17
1. L-Glutamate <=> N-Acetyl-L-glutamate. Acetyl-CoA + L-Glutamate <=> CoA + N-Acetyl-L-glutamate (R00259, EC 2.3.1.1). Catalysed by glutamate N-acetyltransferase / amino-acid N-acetyltransferase: argJ (PG1C_05800); amino-acid N-acetyltransferase: PG1C_12355.
2. N-Acetyl-L-glutamate <=> N-Acetyl-L-glutamate 5-phosphate. ATP + N-Acetyl-L-glutamate <=> ADP + N-Acetyl-L-glutamate 5-phosphate (R02649, EC 2.7.2.8). Catalysed by acetylglutamate kinase: PG1C_00795.
3. N-Acetyl-L-glutamate 5-phosphate <=> N-Acetyl-L-glutamate 5-semialdehyde. N-Acetyl-L-glutamate 5-semialdehyde + Orthophosphate + NADP+ <=> N-Acetyl-L-glutamate 5-phosphate + NADPH + H+ (R03443, EC 1.2.1.38). Catalysed by N-acetyl-gamma-glutamyl-phosphate reductase: PG1C_03925.
4. N-Acetyl-L-glutamate 5-semialdehyde <=> N-Acetylornithine. N-Acetylornithine + 2-Oxoglutarate <=> N-Acetyl-L-glutamate 5-semialdehyde + L-Glutamate (R02283, EC 2.6.1.11). Catalysed by acetylornithine/N-succinyldiaminopimelate aminotransferase: PG1C_10575.
5. N-Acetylornithine <=> L-Ornithine. N-Acetylornithine + L-Glutamate <=> L-Ornithine + N-Acetyl-L-glutamate (R02282, EC 2.3.1.35). Catalysed by glutamate N-acetyltransferase / amino-acid N-acetyltransferase: argJ.

## Reaction sequence 18
1. IMP <=> Xanthosine 5'-phosphate. IMP + NAD+ + H2O <=> Xanthosine 5'-phosphate + NADH + H+ (R01130, EC 1.1.1.205). Catalysed by IMP dehydrogenase: PG1C_04700.
2. Xanthosine 5'-phosphate <=> GMP. ATP + Xanthosine 5'-phosphate + Ammonia <=> AMP + Diphosphate + GMP (R01230, EC 6.3.5.2). Catalysed by GMP synthase (glutamine-hydrolysing): guaA (PG1C_04705). Alternatively: ATP + Xanthosine 5'-phosphate + L-Glutamine + H2O <=> AMP + Diphosphate + GMP + L-Glutamate (R01231, EC 6.3.5.2). Catalysed by GMP synthase (glutamine-hydrolysing): guaA.
3. GMP <=> GDP. ATP + GMP <=> ADP + GDP (R00332, EC 2.7.4.8). Catalysed by guanylate kinase: PG1C_03415.
4. GDP <=> GTP. ATP + GDP <=> ADP + GTP (R00330, EC 2.7.4.6). Catalysed by nucleoside-diphosphate kinase: PG1C_11975.

## Reaction sequence 19
1. L-Aspartate <=> Iminoaspartate. L-Aspartate + Oxygen <=> Iminoaspartate + Hydrogen peroxide (R00481, EC 1.4.3.16). Catalysed by L-aspartate oxidase: PG1C_07670.
2. Iminoaspartate <=> Quinolinate. Quinolinate + 2 H2O + Orthophosphate <=> Iminoaspartate + Glycerone phosphate (R04292, EC 2.5.1.72). Catalysed by quinolinate synthase: PG1C_01480.
3. Quinolinate <=> Nicotinate D-ribonucleotide. Nicotinate D-ribonucleotide + Diphosphate + CO2 <=> Quinolinate + 5-Phospho-alpha-D-ribose 1-diphosphate (R03348, EC 2.4.2.19). Catalysed by nicotinate-nucleotide pyrophosphorylase (carboxylating): PG1C_06180.
4. Nicotinate D-ribonucleotide <=> Deamino-NAD+. ATP + Nicotinate D-ribonucleotide <=> Diphosphate + Deamino-NAD+ (R03005, EC 2.7.7.18). Catalysed by nicotinate-nucleotide adenylyltransferase: PG1C_14055.
5. Deamino-NAD+ <=> NAD+. ATP + Deamino-NAD+ + L-Glutamine + H2O <=> AMP + Diphosphate + NAD+ + L-Glutamate (R00257, EC 6.3.5.1). Catalysed by NAD+ synthase (glutamine-hydrolysing): PG1C_13665.

## Reaction sequence 20
1. L-Valine <=> 3-Methyl-2-oxobutanoic acid. Reaction R01214 (PG1C_13490), as in step 5 of reaction sequence 6.
2. 3-Methyl-2-oxobutanoic acid <=> 2-Dehydropantoate. 5,10-Methylenetetrahydrofolate + 3-Methyl-2-oxobutanoic acid + H2O <=> Tetrahydrofolate + 2-Dehydropantoate (R01226, EC 2.1.2.11). Catalysed by 3-methyl-2-oxobutanoate hydroxymethyltransferase: panB (PG1C_09945).
3. 2-Dehydropantoate <=> (R)-Pantoate. (R)-Pantoate + NADP+ <=> 2-Dehydropantoate + NADPH + H+ (R02472, EC 1.1.1.169). Catalysed by 2-dehydropantoate 2-reductase: PG1C_03620.
4. New starting compound: L-Aspartate <=> beta-Alanine. L-Aspartate <=> beta-Alanine + CO2 (R00489, EC 4.1.1.11). Catalysed by aspartate 1-decarboxylase: PG1C_09935.
5. (R)-Pantoate + beta-Alanine <=> Pantothenate. ATP + (R)-Pantoate + beta-Alanine <=> AMP + Diphosphate + Pantothenate (R02473, EC 6.3.2.1). Catalysed by pantoate--beta-alanine ligase: PG1C_09940.

## Reaction sequence 21
1. Pantothenate <=> D-4'-Phosphopantothenate. ATP + Pantothenate <=> ADP + D-4'-Phosphopantothenate (R03018, EC 2.7.1.33). Catalysed by type III pantothenate kinase: PG1C_00165.
2. D-4'-Phosphopantothenate <=> (R)-4'-Phosphopantothenoyl-L-cysteine. CTP + D-4'-Phosphopantothenate + L-Cysteine <=> CMP + Diphosphate + (R)-4'-Phosphopantothenoyl-L-cysteine (R04231, EC 6.3.2.5). Catalysed by phosphopantothenoylcysteine decarboxylase / phosphopantothenate---cysteine ligase: PG1C_03865.
3. (R)-4'-Phosphopantothenoyl-L-cysteine <=> Pantetheine 4'-phosphate. (R)-4'-Phosphopantothenoyl-L-cysteine <=> Pantetheine 4'-phosphate + CO2 (R03269, EC 4.1.1.36). Catalysed by phosphopantothenoylcysteine decarboxylase / phosphopantothenate---cysteine ligase: PG1C_03865.
4. Pantetheine 4'-phosphate <=> Dephospho-CoA. ATP + Pantetheine 4'-phosphate <=> Diphosphate + Dephospho-CoA (R03035, EC 2.7.7.3). Catalysed by pantetheine-phosphate adenylyltransferase: PG1C_01680.
5. Dephospho-CoA <=> CoA. ATP + Dephospho-CoA <=> ADP + CoA (R00130, EC 2.7.1.24). Catalysed by dephospho-CoA kinase: PG1C_00190.

## Reaction sequence 22
1. Pimeloyl-[acyl-carrier protein] <=> 8-Amino-7-oxononanoate. Pimeloyl-[acyl-carrier protein] + L-Alanine <=> 8-Amino-7-oxononanoate + Acyl-carrier protein + CO2 (R10124, EC 2.3.1.47). Catalysed by 8-amino-7-oxononanoate synthase: PG1C_08610.
2. New starting compound: Pimeloyl-CoA <=> 8-Amino-7-oxononanoate. Pimeloyl-CoA + L-Alanine <=> 8-Amino-7-oxononanoate + CoA + CO2 (R03210, EC 2.3.1.47). Catalysed by 8-amino-7-oxononanoate synthase: PG1C_08610.
3. 8-Amino-7-oxononanoate <=> 7,8-Diaminononanoate. S-Adenosyl-L-methionine + 8-Amino-7-oxononanoate <=> S-Adenosyl-4-methylthio-2-oxobutanoate + 7,8-Diaminononanoate (R03231, EC 2.6.1.62). Catalysed by adenosylmethionine---8-amino-7-oxononanoate aminotransferase: PG1C_05885.
4. 7,8-Diaminononanoate <=> Dethiobiotin. ATP + 7,8-Diaminononanoate + CO2 <=> ADP + Orthophosphate + Dethiobiotin (R03182, EC 6.3.3.3). Catalysed by dethiobiotin synthetase: PG1C_05900.
5. Dethiobiotin <=> Biotin. Dethiobiotin + Sulfur donor + 2 S-Adenosyl-L-methionine + 2 e- + 2 H+ <=> Biotin + 2 L-Methionine + 2 5'-Deoxyadenosine (R01078, EC 2.8.1.6). Catalysed by biotin synthase: PG1C_12310.

## Reaction sequence 23
1. GTP <=> (8S)-3',8-Cyclo-7,8-dihydroguanosine 5'-triphosphate. GTP + S-Adenosyl-L-methionine + Reduced acceptor <=> (8S)-3',8-Cyclo-7,8-dihydroguanosine 5'-triphosphate + 5'-Deoxyadenosine + L-Methionine + Acceptor (R09394, EC 4.1.99.22). Catalysed by GTP 3',8-cyclase: PG1C_07925.
2. (8S)-3',8-Cyclo-7,8-dihydroguanosine 5'-triphosphate <=> Precursor Z. (8S)-3',8-Cyclo-7,8-dihydroguanosine 5'-triphosphate + H2O <=> Precursor Z + Diphosphate (R11372, EC 4.6.1.17). Catalysed by cyclic pyranopterin monophosphate synthase: moaC (PG1C_12210).
3. Precursor Z <=> Molybdopterin. Precursor Z + 2 Thiocarboxy-[sulfur-carrier protein] <=> Molybdopterin + 2 Sulfur-carrier protein (R09395, EC 2.8.1.12). Catalysed by molybdopterin synthase catalytic subunit: PG1C_07950.
4. Molybdopterin <=> Adenylated molybdopterin. ATP + Molybdopterin <=> Diphosphate + Adenylated molybdopterin (R09726, EC 2.7.7.75). Catalysed by molybdopterin adenylyltransferase: mogA (PG1C_06025).
5. Adenylated molybdopterin <=> Molybdoenzyme molybdenum cofactor. Adenylated molybdopterin + Molybdate <=> Molybdoenzyme molybdenum cofactor + AMP + H2O (R09735, EC 2.10.1.1). Catalysed by molybdopterin molybdotransferase: PG1C_07960.

## Reaction sequence 24
1. IMP <=> N6-(1,2-Dicarboxyethyl)-AMP. GTP + IMP + L-Aspartate <=> GDP + Orthophosphate + N6-(1,2-Dicarboxyethyl)-AMP (R01135, EC 6.3.4.4). Catalysed by adenylosuccinate synthase: PG1C_11900.
2. N6-(1,2-Dicarboxyethyl)-AMP <=> AMP. N6-(1,2-Dicarboxyethyl)-AMP <=> Fumarate + AMP (R01083, EC 4.3.2.2). Catalysed by adenylosuccinate lyase: PG1C_11860.
3. AMP <=> ADP. ATP + AMP <=> 2 ADP (R00127, EC 2.7.4.3). Catalysed by adenylate kinase: PG1C_08435.
4. ADP <=> ATP. ATP + NDP <=> ADP + Nucleoside triphosphate (R00331, EC 2.7.4.6). Catalysed by nucleoside-diphosphate kinase: PG1C_11975.

## Reaction sequence 25
1. D-Ribulose 5-phosphate <=> D-Arabinose 5-phosphate. D-Arabinose 5-phosphate <=> D-Ribulose 5-phosphate (R01530, EC 5.3.1.13). Catalysed by arabinose-5-phosphate isomerase: PG1C_05850.
2. D-Arabinose 5-phosphate <=> 3-Deoxy-D-manno-octulosonate 8-phosphate. 3-Deoxy-D-manno-octulosonate 8-phosphate + Orthophosphate <=> Phosphoenolpyruvate + D-Arabinose 5-phosphate + H2O (R03254, EC 2.5.1.55). Catalysed by 2-dehydro-3-deoxyphosphooctonate aldolase (KDO 8-P synthase): PG1C_07440.
3. 3-Deoxy-D-manno-octulosonate 8-phosphate <=> 3-Deoxy-D-manno-octulosonate. 3-Deoxy-D-manno-octulosonate 8-phosphate + H2O <=> 3-Deoxy-D-manno-octulosonate + Orthophosphate (R03350, EC 3.1.3.45). Catalysed by 3-deoxy-D-manno-octulosonate 8-phosphate phosphatase (KDO 8-P phosphatase): PG1C_05845.
4. 3-Deoxy-D-manno-octulosonate <=> CMP-3-deoxy-D-manno-octulosonate. CTP + 3-Deoxy-D-manno-octulosonate <=> Diphosphate + CMP-3-deoxy-D-manno-octulosonate (R03351, EC 2.7.7.38). Catalysed by 3-deoxy-manno-octulosonate cytidylyltransferase (CMP-KDO synthetase): PG1C_08440.

## Reaction sequence 26
1. Glycine + Lipoylprotein <=> [Protein]-S8-aminomethyldihydrolipoyllysine + CO2 (R03425, EC 1.4.4.2). Catalysed by glycine cleavage system P protein (glycine dehydrogenase): PG1C_03685.
2. [Protein]-S8-aminomethyldihydrolipoyllysine + Tetrahydrofolate <=> Dihydrolipoylprotein + 5,10-Methylenetetrahydrofolate + Ammonia (R04125, EC 2.1.2.10). Catalysed by glycine cleavage system T protein (aminomethyltransferase): PG1C_03695.
3. Dihydrolipoylprotein <=> Lipoylprotein. Dihydrolipoylprotein + NAD+ <=> Lipoylprotein + NADH + H+ (R03815, EC 1.8.1.4). Catalysed by dihydrolipoyl dehydrogenase: PG1C_04185, PG1C_11450, PG1C_12335.
4. From the substrate of step 2: Glycine + Tetrahydrofolate <=> Ammonia + 5,10-Methylenetetrahydrofolate. Glycine + Tetrahydrofolate + NAD+ <=> 5,10-Methylenetetrahydrofolate + Ammonia + CO2 + NADH + H+ (R01221, EC 1.4.1.27). Catalysed by glycine cleavage system P protein (glycine dehydrogenase): PG1C_03685; dihydrolipoyl dehydrogenase: PG1C_04185, PG1C_11450, PG1C_12335; glycine cleavage system T protein (aminomethyltransferase): PG1C_03695; glycine cleavage system H protein: PG1C_03690.

## Reaction sequence 27
1. 3-Methyl-2-oxobutanoic acid + Acetyl-CoA <=> alpha-Isopropylmalate. alpha-Isopropylmalate + CoA <=> Acetyl-CoA + 3-Methyl-2-oxobutanoic acid + H2O (R01213, EC 2.3.3.13). Catalysed by 2-isopropylmalate synthase: PG1C_03780.
2. alpha-Isopropylmalate => (2R,3S)-3-Isopropylmalate. alpha-Isopropylmalate <=> 2-Isopropylmaleate + H2O (R03968, EC 4.2.1.33). Catalysed by 3-isopropylmalate/(R)-2-methylmalate dehydratase large subunit: PG1C_05435; 3-isopropylmalate/(R)-2-methylmalate dehydratase small subunit: PG1C_05440. Then: (2R,3S)-3-Isopropylmalate <=> 2-Isopropylmaleate + H2O (R04001, EC 4.2.1.33). Catalysed by 3-isopropylmalate/(R)-2-methylmalate dehydratase large subunit: PG1C_05435; 3-isopropylmalate/(R)-2-methylmalate dehydratase small subunit: PG1C_05440.
3. (2R,3S)-3-Isopropylmalate <=> 4-Methyl-2-oxopentanoate. (2R,3S)-3-Isopropylmalate + NAD+ <=> (2S)-2-Isopropyl-3-oxosuccinate + NADH + H+ (R04426, EC 1.1.1.85). Catalysed by 3-isopropylmalate dehydrogenase: PG1C_05445. Then: 4-Methyl-2-oxopentanoate + CO2 <=> (2S)-2-Isopropyl-3-oxosuccinate (R01652). Non-enzymatic.

## Reaction sequence 28 (genes listed for only part of it)
1. Acetyl-CoA <=> Malonyl-CoA. ATP + Acetyl-CoA + HCO3- <=> ADP + Orthophosphate + Malonyl-CoA (R00742, EC 6.4.1.2). Catalysed by acetyl-CoA carboxylase, biotin carboxylase subunit: PG1C_01550; acetyl-CoA carboxylase carboxyl transferase subunit alpha: PG1C_11985; acetyl-CoA carboxylase carboxyl transferase subunit beta: PG1C_05485; acetyl-CoA carboxylase biotin carboxyl carrier protein: PG1C_01555.
2. Malonyl-CoA <=> Malonyl-[acyl-carrier protein]. Malonyl-CoA + Acyl-carrier protein <=> CoA + Malonyl-[acyl-carrier protein] (R01626, EC 2.3.1.39). Catalysed by [acyl-carrier-protein] S-malonyltransferase: PG1C_07695.
3. From the substrate of step 1: Acetyl-CoA <=> Acetyl-[acyl-carrier protein]. Reaction R01624. No gene is listed for this step.
4. Acetyl-[acyl-carrier protein] + Malonyl-[acyl-carrier protein] <=> Acetoacetyl-[acp]. Reaction R04355 (PG1C_07680), as in step 1 of reaction sequence 1.
  Alternative to steps 3-4: Acetyl-CoA + Malonyl-[acyl-carrier protein] <=> Acetoacetyl-[acp]. Acetyl-CoA + Malonyl-[acyl-carrier protein] <=> Acetoacetyl-[acp] + CoA + CO2 (R10707, EC 2.3.1.180). Catalysed by 3-oxoacyl-[acyl-carrier-protein] synthase III: PG1C_07700.

## Reaction sequence 29
1. D-Glucose 1-phosphate <=> dTDP-glucose. dTTP + D-Glucose 1-phosphate <=> Diphosphate + dTDP-glucose (R02328, EC 2.7.7.24). Catalysed by glucose-1-phosphate thymidylyltransferase: PG1C_09085.
2. dTDP-glucose <=> dTDP-4-oxo-6-deoxy-D-glucose. dTDP-glucose <=> dTDP-4-oxo-6-deoxy-D-glucose + H2O (R06513, EC 4.2.1.46). Catalysed by dTDP-glucose 4,6-dehydratase: PG1C_09095.
3. dTDP-4-oxo-6-deoxy-D-glucose <=> dTDP-4-dehydro-beta-L-rhamnose (R06514, EC 5.1.3.13). Catalysed by dTDP-4-dehydrorhamnose 3,5-epimerase: PG1C_09070.
4. dTDP-4-dehydro-beta-L-rhamnose <=> dTDP-L-rhamnose. dTDP-L-rhamnose + NADP+ <=> dTDP-4-dehydro-beta-L-rhamnose + NADPH + H+ (R02777, EC 1.1.1.133). Catalysed by dTDP-4-dehydrorhamnose reductase: PG1C_09090.

## Reaction sequence 30 (genes listed for only part of it)
1. D-Glucose 1-phosphate <=> UDP-glucose. UTP + D-Glucose 1-phosphate <=> Diphosphate + UDP-glucose (R00289, EC 2.7.7.9). Catalysed by UTP--glucose-1-phosphate uridylyltransferase: PG1C_04500.
2. UDP-glucose <=> Amylose. Reaction R00292. No gene is listed for this step.
3. From the substrate of step 1: D-Glucose 1-phosphate <=> ADP-glucose. ATP + D-Glucose 1-phosphate <=> Diphosphate + ADP-glucose (R00948, EC 2.7.7.27). Catalysed by glucose-1-phosphate adenylyltransferase: glgC (PG1C_05960).

This pathway is Metabolic pathways - Rugosibacter aromaticivorans.
KEGG pathway rbu01100
